Pathway: Metabolic pathways - Serratia plymuthica AS9 (part 4 of 10)
KEGG pathway srr01100
Organism: Serratia plymuthica AS9 (Prokaryotes > Bacteria > Enterobacteria > Serratia)
Projected from a reference pathway through KEGG orthologs, so not all of it need apply to this organism.

Tryptophan biosynthesis, chorismate => tryptophan (module M00023, complete in this genome):
3) N-(5-Phospho-D-ribosyl)anthranilate <=> 1-(2-Carboxyphenylamino)-1-deoxy-D-ribulose 5-phosphate (R03509, EC 5.3.1.24). Catalysed by indole-3-glycerol phosphate synthase / phosphoribosylanthranilate isomerase: SerAS9_2664.
4) 1-(2-Carboxyphenylamino)-1-deoxy-D-ribulose 5-phosphate <=> Indoleglycerol phosphate. 1-(2-Carboxyphenylamino)-1-deoxy-D-ribulose 5-phosphate <=> Indoleglycerol phosphate + CO2 + H2O (R03508, EC 4.1.1.48). Catalysed by indole-3-glycerol phosphate synthase / phosphoribosylanthranilate isomerase: SerAS9_2664.
5) Indoleglycerol phosphate <=> L-Tryptophan. L-Serine + Indoleglycerol phosphate <=> L-Tryptophan + D-Glyceraldehyde 3-phosphate + H2O (R02722, EC 4.2.1.20). Catalysed by tryptophan synthase alpha chain: SerAS9_2666; tryptophan synthase beta chain: SerAS9_2665.

De novo pyrimidine biosynthesis, glutamine (+ PRPP) => UMP (module M00051, complete in this genome):
1) L-Glutamine <=> Carbamoyl phosphate. 2 ATP + L-Glutamine + HCO3- + H2O <=> 2 ADP + Orthophosphate + L-Glutamate + Carbamoyl phosphate (R00575, EC 6.3.5.5). Catalysed by carbamoyl-phosphate synthase large subunit: SerAS9_0648; carbamoyl-phosphate synthase small subunit: SerAS9_0647.
2) Carbamoyl phosphate <=> N-Carbamoyl-L-aspartate. Carbamoyl phosphate + L-Aspartate <=> Orthophosphate + N-Carbamoyl-L-aspartate (R01397, EC 2.1.3.2). Catalysed by aspartate carbamoyltransferase catalytic subunit: SerAS9_0486; aspartate carbamoyltransferase regulatory subunit: SerAS9_0485.
3) N-Carbamoyl-L-aspartate <=> (S)-Dihydroorotate. (S)-Dihydroorotate + H2O <=> N-Carbamoyl-L-aspartate (R01993, EC 3.5.2.3). Catalysed by dihydroorotase: SerAS9_1841, SerAS9_4481.
4) (S)-Dihydroorotate <=> Orotate. (S)-Dihydroorotate + Quinone <=> Orotate + Hydroquinone (R01868, EC 1.3.5.2). Catalysed by dihydroorotate dehydrogenase: SerAS9_1712.
5) Orotate + 5-Phospho-alpha-D-ribose 1-diphosphate <=> Orotidine 5'-phosphate. Orotidine 5'-phosphate + Diphosphate <=> Orotate + 5-Phospho-alpha-D-ribose 1-diphosphate (R01870, EC 2.4.2.10). Catalysed by orotate phosphoribosyltransferase: SerAS9_4943.
6) Orotidine 5'-phosphate <=> UMP. Orotidine 5'-phosphate <=> UMP + CO2 (R00965, EC 4.1.1.23). Catalysed by orotidine-5'-phosphate decarboxylase: SerAS9_2642.

Glyoxylate cycle (module M00012, complete in this genome):
1) Acetyl-CoA + Oxaloacetate <=> Citrate. Reaction R00351 (SerAS9_1234, SerAS9_4249), as in step 1 of module M00009.
2) Citrate <=> cis-Aconitate. Reaction R01325 (SerAS9_2649, SerAS9_4211), as in step 2 of module M00009.
3) cis-Aconitate <=> Isocitrate. Reaction R01900 (SerAS9_2649, SerAS9_4211), as in step 2 of module M00009.
4) Isocitrate <=> Glyoxylate. Isocitrate <=> Succinate + Glyoxylate (R00479, EC 4.1.3.1). Catalysed by isocitrate/methylisocitrate lyase: SerAS9_4599.
5) Acetyl-CoA + Glyoxylate <=> (S)-Malate. (S)-Malate + CoA <=> Acetyl-CoA + H2O + Glyoxylate (R00472, EC 2.3.3.9). Catalysed by malate synthase: SerAS9_4600.
6) (S)-Malate <=> Oxaloacetate. Reaction R00342 (SerAS9_0409), as in step 10 of module M00009.

Und-P-alpha-L-Ara4N biosynthesis, UDP-Glc => UDP-L-Ara4FN => Und-P-alpha-L-Ara4N (module M00761, complete in this genome):
1) UDP-glucose <=> UDP-glucuronate. UDP-glucose + H2O + 2 NAD+ <=> UDP-glucuronate + 2 NADH + 2 H+ (R00286, EC 1.1.1.22). Catalysed by UDPglucose 6-dehydrogenase: SerAS9_2739.
2) UDP-glucuronate <=> UDP-L-Ara4O. UDP-glucuronate + NAD+ <=> UDP-L-Ara4O + CO2 + NADH + H+ (R07658, EC 1.1.1.305). Catalysed by UDP-4-amino-4-deoxy-L-arabinose formyltransferase / UDP-glucuronic acid dehydrogenase (UDP-4-keto-hexauronic acid decarboxylating): SerAS9_2098.
3) UDP-L-Ara4O <=> UDP-L-Ara4N. UDP-L-Ara4O + L-Glutamate <=> UDP-L-Ara4N + 2-Oxoglutarate (R07659, EC 2.6.1.87). Catalysed by UDP-4-amino-4-deoxy-L-arabinose-oxoglutarate aminotransferase: SerAS9_2096.
4) UDP-L-Ara4N <=> UDP-L-Ara4FN. 10-Formyltetrahydrofolate + UDP-L-Ara4N <=> Tetrahydrofolate + UDP-L-Ara4FN (R07660, EC 2.1.2.13). Catalysed by UDP-4-amino-4-deoxy-L-arabinose formyltransferase / UDP-glucuronic acid dehydrogenase (UDP-4-keto-hexauronic acid decarboxylating): SerAS9_2098.
5) UDP-L-Ara4FN <=> Undecaprenyl phosphate alpha-L-Ara4FN. UDP-L-Ara4FN + di-trans,poly-cis-Undecaprenyl phosphate <=> Undecaprenyl phosphate alpha-L-Ara4FN + UDP (R07661, EC 2.4.2.53). Catalysed by undecaprenyl-phosphate 4-deoxy-4-formamido-L-arabinose transferase: SerAS9_2097.
6) Undecaprenyl phosphate alpha-L-Ara4FN <=> Undecaprenyl phosphate alpha-L-Ara4N. Undecaprenyl phosphate alpha-L-Ara4FN + H2O <=> Undecaprenyl phosphate alpha-L-Ara4N + Formate (R07662, EC 3.5.1.-). Catalysed by undecaprenyl phosphate-alpha-L-ara4FN deformylase: SerAS9_2099.

Nicotinate degradation, nicotinate => fumarate (module M00622, complete in this genome):
1) Nicotinate <=> 6-Hydroxynicotinate. Nicotinate + H2O + 2 Ferricytochrome <=> 6-Hydroxynicotinate + 2 Ferrocytochrome + 2 H+ (R09473, EC 1.17.2.1). Catalysed by nicotinate dehydrogenase subunit A: SerAS9_2271; nicotinate dehydrogenase subunit B: SerAS9_2272.
2) 6-Hydroxynicotinate <=> 2,5-Dihydroxypyridine. 6-Hydroxynicotinate + NADH + Oxygen + H+ <=> 2,5-Dihydroxypyridine + NAD+ + CO2 + H2O (R08764, EC 1.14.13.114). Catalysed by 6-hydroxynicotinate 3-monooxygenase: SerAS9_2268.
3) 2,5-Dihydroxypyridine <=> N-Formylmaleamic acid. 2,5-Dihydroxypyridine + Oxygen <=> N-Formylmaleamic acid (R09125, EC 1.13.11.9). Catalysed by 2,5-dihydroxypyridine 5,6-dioxygenase: SerAS9_2269.
4) N-Formylmaleamic acid <=> Maleamate. N-Formylmaleamic acid + H2O <=> Maleamate + Formate (R09126, EC 3.5.1.106). Catalysed by N-formylmaleamate deformylase: SerAS9_2267.
5) Maleamate <=> Maleic acid. Maleic acid + Ammonia <=> Maleamate + H2O (R03540, EC 3.5.1.107). Catalysed by maleamate amidohydrolase: SerAS9_2265.
6) Maleic acid <=> Fumarate (R01087, EC 5.2.1.1). Catalysed by maleate isomerase: SerAS9_2266.

Pyrimidine deoxyribonucleotide biosynthesis, UDP => dTTP (module M00938, complete in this genome):
1) UDP <=> dUDP. Reaction R02018 (SerAS9_3467, SerAS9_3916, SerAS9_3468, SerAS9_3917), as in step 7 of module M00053.
2) dUDP <=> dUTP. Reaction R02331 (SerAS9_3817), as in step 8 of module M00053.
3) dUTP <=> dUMP. dUTP + H2O <=> dUMP + Diphosphate (R02100, EC 3.6.1.23). Catalysed by dUTP diphosphatase: SerAS9_4941.
4) dUMP <=> dTMP. dUMP + 5,10-Methylenetetrahydrofolate <=> Dihydrofolate + dTMP (R02101, EC 2.1.1.45). Catalysed by thymidylate synthase: SerAS9_4010.
5) dTMP <=> dTDP. ATP + dTMP <=> ADP + dTDP (R02094, EC 2.7.4.9). Catalysed by dTMP kinase: SerAS9_1857.
6) dTDP <=> dTTP. ATP + dTDP <=> ADP + dTTP (R02093, EC 2.7.4.6). Catalysed by nucleoside-diphosphate kinase: SerAS9_3817.

Adenine ribonucleotide degradation, AMP => Urate (module M00958, complete in this genome):
1) AMP <=> IMP. Reaction R00181. No gene is listed for this step.
2) IMP <=> Inosine. IMP + H2O <=> Inosine + Orthophosphate (R01126, EC 3.1.3.5, 3.1.3.-). Catalysed by 5'-nucleotidase: SerAS9_1196; 5'/3'-nucleotidase: SerAS9_0753; 5'-nucleotidase / UDP-sugar diphosphatase: SerAS9_1075; GMP/IMP 5'-nucleotidase: SerAS9_4706.
3) From the substrate of step 1: AMP <=> Adenosine. AMP + H2O <=> Adenosine + Orthophosphate (R00183, EC 3.1.3.5). Catalysed by 5'-nucleotidase: SerAS9_1196; 5'/3'-nucleotidase: SerAS9_0753; 5'-nucleotidase / UDP-sugar diphosphatase: SerAS9_1075.
4) Adenosine <=> Inosine. Adenosine + H2O <=> Inosine + Ammonia (R01560, EC 3.5.4.4). Catalysed by adenosine deaminase: SerAS9_2205; purine-nucleoside/S-methyl-5'-thioadenosine phosphorylase / adenosine deaminase: SerAS9_0809.
5) Inosine <=> Hypoxanthine. Inosine + Orthophosphate <=> Hypoxanthine + alpha-D-Ribose 1-phosphate (R01863, EC 2.4.2.1). Catalysed by purine-nucleoside phosphorylase: SerAS9_4370; purine-nucleoside phosphorylase: SerAS9_0604; purine-nucleoside/S-methyl-5'-thioadenosine phosphorylase / adenosine deaminase: SerAS9_0809; purine/pyrimidine-nucleoside phosphorylase: SerAS9_0948.
6) Hypoxanthine <=> Xanthine. Hypoxanthine + NAD+ + H2O <=> Xanthine + NADH + H+ (R01768, EC 1.17.1.4). Catalysed by xanthine dehydrogenase small subunit: SerAS9_2255; xanthine dehydrogenase large subunit: SerAS9_2256.
7) Xanthine <=> Urate. Xanthine + NAD+ + H2O <=> Urate + NADH + H+ (R02103, EC 1.17.1.4). Catalysed by xanthine dehydrogenase small subunit: SerAS9_2255; xanthine dehydrogenase large subunit: SerAS9_2256.

Ornithine biosynthesis, glutamate => ornithine (module M00028, complete in this genome):
1) L-Glutamate <=> N-Acetyl-L-glutamate. Acetyl-CoA + L-Glutamate <=> CoA + N-Acetyl-L-glutamate (R00259, EC 2.3.1.1). Catalysed by amino-acid N-acetyltransferase: SerAS9_4001.
2) N-Acetyl-L-glutamate <=> N-Acetyl-L-glutamate 5-phosphate. ATP + N-Acetyl-L-glutamate <=> ADP + N-Acetyl-L-glutamate 5-phosphate (R02649, EC 2.7.2.8). Catalysed by acetylglutamate kinase: SerAS9_4874.
3) N-Acetyl-L-glutamate 5-phosphate <=> N-Acetyl-L-glutamate 5-semialdehyde. N-Acetyl-L-glutamate 5-semialdehyde + Orthophosphate + NADP+ <=> N-Acetyl-L-glutamate 5-phosphate + NADPH + H+ (R03443, EC 1.2.1.38). Catalysed by N-acetyl-gamma-glutamyl-phosphate reductase: SerAS9_4875.
4) N-Acetyl-L-glutamate 5-semialdehyde <=> N-Acetylornithine. N-Acetylornithine + 2-Oxoglutarate <=> N-Acetyl-L-glutamate 5-semialdehyde + L-Glutamate (R02283, EC 2.6.1.11). Catalysed by acetylornithine/N-succinyldiaminopimelate aminotransferase: SerAS9_4674.
5) N-Acetylornithine <=> L-Ornithine. N-Acetylornithine + H2O <=> Acetate + L-Ornithine (R00669, EC 3.5.1.16). Catalysed by acetylornithine deacetylase: SerAS9_4876.

Guanine ribonucleotide biosynthesis, IMP => GDP,GTP (module M00050, complete in this genome):
1) IMP <=> Xanthosine 5'-phosphate. IMP + NAD+ + H2O <=> Xanthosine 5'-phosphate + NADH + H+ (R01130, EC 1.1.1.205). Catalysed by IMP dehydrogenase: SerAS9_3800.
2) Xanthosine 5'-phosphate <=> GMP. ATP + Xanthosine 5'-phosphate + Ammonia <=> AMP + Diphosphate + GMP (R01230, EC 6.3.5.2). Catalysed by GMP synthase (glutamine-hydrolysing): SerAS9_2569, SerAS9_3799, SerAS9_4421. Alternatively: ATP + Xanthosine 5'-phosphate + L-Glutamine + H2O <=> AMP + Diphosphate + GMP + L-Glutamate (R01231, EC 6.3.5.2). Catalysed by GMP synthase (glutamine-hydrolysing): SerAS9_2569, SerAS9_3799, SerAS9_4421.
3) GMP <=> GDP. ATP + GMP <=> ADP + GDP (R00332, EC 2.7.4.8). Catalysed by guanylate kinase: SerAS9_4953.
4) GDP <=> GTP. ATP + GDP <=> ADP + GTP (R00330, EC 2.7.4.6). Catalysed by nucleoside-diphosphate kinase: SerAS9_3817.

Pyrimidine ribonucleotide biosynthesis, UMP => UDP/UTP,CDP/CTP (module M00052, complete in this genome):
1) UMP <=> UDP. ATP + UMP <=> ADP + UDP (R00158, EC 2.7.4.22). Catalysed by uridylate kinase: SerAS9_3977.
2) UDP <=> UTP. ATP + UDP <=> ADP + UTP (R00156, EC 2.7.4.6). Catalysed by nucleoside-diphosphate kinase: SerAS9_3817.
3) UTP <=> CTP. ATP + UTP + Ammonia <=> ADP + Orthophosphate + CTP (R00571, EC 6.3.4.2). Catalysed by CTP synthase: SerAS9_0729. Alternatively: ATP + UTP + L-Glutamine + H2O <=> ADP + Orthophosphate + CTP + L-Glutamate (R00573, EC 6.3.4.2). Catalysed by CTP synthase: SerAS9_0729.
4) CTP <=> CDP. ATP + CDP <=> ADP + CTP (R00570, EC 2.7.4.6). Catalysed by nucleoside-diphosphate kinase: SerAS9_3817.

GABA biosynthesis, prokaryotes, putrescine => GABA (module M00136, complete in this genome):
1) Putrescine <=> gamma-L-Glutamylputrescine. ATP + L-Glutamate + Putrescine <=> ADP + Orthophosphate + gamma-L-Glutamylputrescine (R07414, EC 6.3.1.11). Catalysed by gamma-glutamylputrescine synthase: SerAS9_0522, SerAS9_2005, SerAS9_3356.
2) gamma-L-Glutamylputrescine <=> gamma-Glutamyl-gamma-aminobutyraldehyde. gamma-L-Glutamylputrescine + H2O + Oxygen <=> gamma-Glutamyl-gamma-aminobutyraldehyde + Ammonia + Hydrogen peroxide (R07415, EC 1.4.3.-). Catalysed by gamma-glutamylputrescine oxidase: SerAS9_0549, SerAS9_2001, SerAS9_3358.
3) gamma-Glutamyl-gamma-aminobutyraldehyde <=> 4-(L-gamma-Glutamylamino)butanoate. gamma-Glutamyl-gamma-aminobutyraldehyde + NAD+ + H2O <=> 4-(L-gamma-Glutamylamino)butanoate + NADH + H+ (R07417, EC 1.2.1.99). Catalysed by 4-(gamma-glutamylamino)butanal dehydrogenase: SerAS9_2002. Alternatively: gamma-Glutamyl-gamma-aminobutyraldehyde + NADP+ + H2O <=> 4-(L-gamma-Glutamylamino)butanoate + NADPH + H+ (R07418, EC 1.2.1.99). Catalysed by 4-(gamma-glutamylamino)butanal dehydrogenase: SerAS9_2002.
4) 4-(L-gamma-Glutamylamino)butanoate <=> 4-Aminobutanoate. 4-(L-gamma-Glutamylamino)butanoate + H2O <=> 4-Aminobutanoate + L-Glutamate (R07419, EC 3.5.1.94). Catalysed by gamma-glutamyl-gamma-aminobutyrate hydrolase: SerAS9_2004.

Glucuronate degradation, glucuronate => pyruvate + glyceraldehyde-3P (module M00061, complete in this genome):
1) D-Glucuronate <=> D-Fructuronate (R01482, EC 5.3.1.12). Catalysed by glucuronate isomerase: SerAS9_4426.
2) D-Fructuronate <=> D-Mannonate. D-Mannonate + NAD+ <=> D-Fructuronate + NADH + H+ (R02454, EC 1.1.1.57). Catalysed by fructuronate reductase: SerAS9_3380, SerAS9_3772.
3) D-Mannonate <=> 2-Dehydro-3-deoxy-D-gluconate. D-Mannonate <=> 2-Dehydro-3-deoxy-D-gluconate + H2O (R05606, EC 4.2.1.8). Catalysed by mannonate dehydratase: SerAS9_3379; mannonate dehydratase: SerAS9_3769.
4) 2-Dehydro-3-deoxy-D-gluconate <=> 2-Dehydro-3-deoxy-6-phospho-D-gluconate. ATP + 2-Dehydro-3-deoxy-D-gluconate <=> ADP + 2-Dehydro-3-deoxy-6-phospho-D-gluconate (R01541, EC 2.7.1.45). Catalysed by 2-dehydro-3-deoxygluconokinase: SerAS9_0019, SerAS9_4845.
5) 2-Dehydro-3-deoxy-6-phospho-D-gluconate <=> Pyruvate + D-Glyceraldehyde 3-phosphate. 2-Dehydro-3-deoxy-6-phospho-D-gluconate <=> D-Glyceraldehyde 3-phosphate + Pyruvate (R05605, EC 4.1.2.14). Catalysed by 2-dehydro-3-deoxyphosphogluconate aldolase / (4S)-4-hydroxy-2-oxoglutarate aldolase: SerAS9_2859, SerAS9_4597.

ADP-LDmanHep biosynthesis, sedoheptulose-7P => ADP-LDmanHep (module M00064, complete in this genome):
1) Sedoheptulose 7-phosphate <=> D-glycero-beta-D-manno-Heptose 7-phosphate (R05645, EC 5.3.1.28). Catalysed by D-sedoheptulose 7-phosphate isomerase: SerAS9_0875.
2) D-glycero-beta-D-manno-Heptose 7-phosphate <=> D-glycero-beta-D-manno-Heptose 1,7-bisphosphate. ATP + D-glycero-beta-D-manno-Heptose 7-phosphate <=> ADP + D-glycero-beta-D-manno-Heptose 1,7-bisphosphate (R05646, EC 2.7.1.167). Catalysed by D-beta-D-heptose 7-phosphate kinase / D-beta-D-heptose 1-phosphate adenosyltransferase: SerAS9_4397.
3) D-glycero-beta-D-manno-Heptose 1,7-bisphosphate <=> D-glycero-beta-D-manno-Heptose 1-phosphate. D-glycero-beta-D-manno-Heptose 1,7-bisphosphate + H2O <=> D-glycero-beta-D-manno-Heptose 1-phosphate + Orthophosphate (R05647, EC 3.1.3.82). Catalysed by D-glycero-D-manno-heptose 1,7-bisphosphate phosphatase: SerAS9_3946.
4) D-glycero-beta-D-manno-Heptose 1-phosphate <=> ADP-D-glycero-beta-D-manno-heptose. ATP + D-glycero-beta-D-manno-Heptose 1-phosphate <=> Diphosphate + ADP-D-glycero-beta-D-manno-heptose (R05644, EC 2.7.7.70). Catalysed by D-beta-D-heptose 7-phosphate kinase / D-beta-D-heptose 1-phosphate adenosyltransferase: SerAS9_4397.
5) ADP-D-glycero-beta-D-manno-heptose <=> ADP-L-glycero-beta-D-manno-heptose (R05176, EC 5.1.3.20). Catalysed by ADP-L-glycero-D-manno-heptose 6-epimerase: SerAS9_4921.

Histidine degradation, histidine => N-formiminoglutamate => glutamate (module M00045, complete in this genome):
1) L-Histidine <=> Urocanate. L-Histidine <=> Urocanate + Ammonia (R01168, EC 4.3.1.3). Catalysed by histidine ammonia-lyase: SerAS9_0735, SerAS9_3329.
2) Urocanate <=> 4-Imidazolone-5-propanoate. 4-Imidazolone-5-propanoate <=> Urocanate + H2O (R02914, EC 4.2.1.49). Catalysed by urocanate hydratase: SerAS9_0736.
3) 4-Imidazolone-5-propanoate <=> N-Formimino-L-glutamate. 4-Imidazolone-5-propanoate + H2O <=> N-Formimino-L-glutamate (R02288, EC 3.5.2.7). Catalysed by imidazolonepropionase: SerAS9_2016.
4) N-Formimino-L-glutamate <=> N-Formyl-L-glutamate. N-Formimino-L-glutamate + H2O <=> N-Formyl-L-glutamate + Ammonia (R02286, EC 3.5.3.13). Catalysed by formimidoylglutamate deiminase: SerAS9_2018.
5) N-Formyl-L-glutamate <=> L-Glutamate. N-Formyl-L-glutamate + H2O <=> Formate + L-Glutamate (R00525, EC 3.5.1.68). Catalysed by N-formylglutamate deformylase: SerAS9_2015.

Pantothenate biosynthesis, valine/L-aspartate => pantothenate (module M00119, complete in this genome):
1) L-Valine <=> 3-Methyl-2-oxobutanoic acid. Reaction R01214 (SerAS9_4297, SerAS9_4851), as in step 5 of module M00019.
2) 3-Methyl-2-oxobutanoic acid <=> 2-Dehydropantoate. 5,10-Methylenetetrahydrofolate + 3-Methyl-2-oxobutanoic acid + H2O <=> Tetrahydrofolate + 2-Dehydropantoate (R01226, EC 2.1.2.11). Catalysed by 3-methyl-2-oxobutanoate hydroxymethyltransferase: SerAS9_4198.
3) 2-Dehydropantoate <=> (R)-Pantoate. (R)-Pantoate + NADP+ <=> 2-Dehydropantoate + NADPH + H+ (R02472, EC 1.1.1.169). Catalysed by 2-dehydropantoate 2-reductase: SerAS9_0996, SerAS9_3240.
4) New starting compound: L-Aspartate <=> beta-Alanine. L-Aspartate <=> beta-Alanine + CO2 (R00489, EC 4.1.1.11). Catalysed by aspartate 1-decarboxylase: SerAS9_4200; tyrosine decarboxylase / aspartate 1-decarboxylase: SerAS9_4289.
5) (R)-Pantoate + beta-Alanine <=> Pantothenate. ATP + (R)-Pantoate + beta-Alanine <=> AMP + Diphosphate + Pantothenate (R02473, EC 6.3.2.1). Catalysed by pantoate--beta-alanine ligase: SerAS9_4199.

Coenzyme A biosynthesis, pantothenate => CoA (module M00120, complete in this genome):
1) Pantothenate <=> D-4'-Phosphopantothenate. ATP + Pantothenate <=> ADP + D-4'-Phosphopantothenate (R03018, EC 2.7.1.33). Catalysed by type I pantothenate kinase: SerAS9_0225.
2) D-4'-Phosphopantothenate <=> (R)-4'-Phosphopantothenoyl-L-cysteine. CTP + D-4'-Phosphopantothenate + L-Cysteine <=> CMP + Diphosphate + (R)-4'-Phosphopantothenoyl-L-cysteine (R04231, EC 6.3.2.5). Catalysed by phosphopantothenoylcysteine decarboxylase / phosphopantothenate---cysteine ligase: SerAS9_4940.
3) (R)-4'-Phosphopantothenoyl-L-cysteine <=> Pantetheine 4'-phosphate. (R)-4'-Phosphopantothenoyl-L-cysteine <=> Pantetheine 4'-phosphate + CO2 (R03269, EC 4.1.1.36). Catalysed by phosphopantothenoylcysteine decarboxylase / phosphopantothenate---cysteine ligase: SerAS9_4940.
4) Pantetheine 4'-phosphate <=> Dephospho-CoA. ATP + Pantetheine 4'-phosphate <=> Diphosphate + Dephospho-CoA (R03035, EC 2.7.7.3). Catalysed by pantetheine-phosphate adenylyltransferase: SerAS9_4935.
5) Dephospho-CoA <=> CoA. ATP + Dephospho-CoA <=> ADP + CoA (R00130, EC 2.7.1.24). Catalysed by dephospho-CoA kinase: SerAS9_0708.

Biotin biosynthesis, pimeloyl-ACP/CoA => biotin (module M00123, complete in this genome):
1) Pimeloyl-[acyl-carrier protein] <=> 8-Amino-7-oxononanoate. Pimeloyl-[acyl-carrier protein] + L-Alanine <=> 8-Amino-7-oxononanoate + Acyl-carrier protein + CO2 (R10124, EC 2.3.1.47). Catalysed by 8-amino-7-oxononanoate synthase: SerAS9_1280.
2) New starting compound: Pimeloyl-CoA <=> 8-Amino-7-oxononanoate. Pimeloyl-CoA + L-Alanine <=> 8-Amino-7-oxononanoate + CoA + CO2 (R03210, EC 2.3.1.47). Catalysed by 8-amino-7-oxononanoate synthase: SerAS9_1280.
3) 8-Amino-7-oxononanoate <=> 7,8-Diaminononanoate. S-Adenosyl-L-methionine + 8-Amino-7-oxononanoate <=> S-Adenosyl-4-methylthio-2-oxobutanoate + 7,8-Diaminononanoate (R03231, EC 2.6.1.62). Catalysed by adenosylmethionine---8-amino-7-oxononanoate aminotransferase: SerAS9_1278.
4) 7,8-Diaminononanoate <=> Dethiobiotin. ATP + 7,8-Diaminononanoate + CO2 <=> ADP + Orthophosphate + Dethiobiotin (R03182, EC 6.3.3.3). Catalysed by dethiobiotin synthetase: SerAS9_1282, SerAS9_2235.
5) Dethiobiotin <=> Biotin. Dethiobiotin + Sulfur donor + 2 S-Adenosyl-L-methionine + 2 e- + 2 H+ <=> Biotin + 2 L-Methionine + 2 5'-Deoxyadenosine (R01078, EC 2.8.1.6). Catalysed by biotin synthase: SerAS9_1279.

Arginine succinyltransferase pathway, arginine => glutamate (module M00879, complete in this genome):
1) L-Arginine <=> N2-Succinyl-L-arginine. Succinyl-CoA + L-Arginine <=> CoA + N2-Succinyl-L-arginine (R00832, EC 2.3.1.109). Catalysed by arginine N-succinyltransferase: SerAS9_2940.
2) N2-Succinyl-L-arginine <=> N2-Succinyl-L-ornithine. N2-Succinyl-L-arginine + 2 H2O <=> N2-Succinyl-L-ornithine + CO2 + 2 Ammonia (R04189, EC 3.5.3.23). Catalysed by succinylarginine dihydrolase: SerAS9_2938.
3) N2-Succinyl-L-ornithine <=> N-Succinyl-L-glutamate 5-semialdehyde. N2-Succinyl-L-ornithine + 2-Oxoglutarate <=> N-Succinyl-L-glutamate 5-semialdehyde + L-Glutamate (R04217, EC 2.6.1.81). Catalysed by succinylornithine aminotransferase: SerAS9_2941.
4) N-Succinyl-L-glutamate 5-semialdehyde <=> N-Succinyl-L-glutamate. N-Succinyl-L-glutamate 5-semialdehyde + NAD+ + H2O <=> N-Succinyl-L-glutamate + NADH + H+ (R05049, EC 1.2.1.71). Catalysed by succinylglutamic semialdehyde dehydrogenase: SerAS9_2939.
5) N-Succinyl-L-glutamate <=> L-Glutamate. N-Succinyl-L-glutamate + H2O <=> L-Glutamate + Succinate (R00411, EC 3.5.1.96). Catalysed by succinylglutamate desuccinylase: SerAS9_2937.

Molybdenum cofactor biosynthesis, GTP => molybdenum cofactor (module M00880, complete in this genome):
1) GTP <=> (8S)-3',8-Cyclo-7,8-dihydroguanosine 5'-triphosphate. GTP + S-Adenosyl-L-methionine + Reduced acceptor <=> (8S)-3',8-Cyclo-7,8-dihydroguanosine 5'-triphosphate + 5'-Deoxyadenosine + L-Methionine + Acceptor (R09394, EC 4.1.99.22). Catalysed by GTP 3',8-cyclase: SerAS9_1287, SerAS9_3709.
2) (8S)-3',8-Cyclo-7,8-dihydroguanosine 5'-triphosphate <=> Precursor Z. (8S)-3',8-Cyclo-7,8-dihydroguanosine 5'-triphosphate + H2O <=> Precursor Z + Diphosphate (R11372, EC 4.6.1.17). Catalysed by cyclic pyranopterin monophosphate synthase: SerAS9_1289.
3) Precursor Z <=> Molybdopterin. Precursor Z + 2 Thiocarboxy-[sulfur-carrier protein] <=> Molybdopterin + 2 Sulfur-carrier protein (R09395, EC 2.8.1.12). Catalysed by molybdopterin synthase catalytic subunit: SerAS9_1291, SerAS9_3707.
4) Molybdopterin <=> Adenylated molybdopterin. ATP + Molybdopterin <=> Diphosphate + Adenylated molybdopterin (R09726, EC 2.7.7.75). Catalysed by molybdopterin adenylyltransferase: SerAS9_1288; molybdopterin adenylyltransferase: SerAS9_0629.
5) Adenylated molybdopterin <=> Molybdoenzyme molybdenum cofactor. Adenylated molybdopterin + Molybdate <=> Molybdoenzyme molybdenum cofactor + AMP + H2O (R09735, EC 2.10.1.1). Catalysed by molybdopterin molybdotransferase: SerAS9_1516.

Pyrimidine degradation, uracil => 3-hydroxypropanoate (module M00939, complete in this genome):
1) Uracil <=> (Z)-3-Ureidoacrylate peracid. Uracil + Reduced FMN + Oxygen <=> (Z)-3-Ureidoacrylate peracid + FMN (R09936, EC 1.14.99.46). Catalysed by pyrimidine oxygenase: SerAS9_1768; flavin reductase: SerAS9_1764.
2) (Z)-3-Ureidoacrylate peracid <=> (Z)-3-Peroxyaminoacrylate. (Z)-3-Ureidoacrylate peracid + H2O <=> (Z)-3-Peroxyaminoacrylate + Carbamate (R09947, EC 3.5.1.110). Catalysed by ureidoacrylate peracid hydrolase: SerAS9_1767.
3) (Z)-3-Peroxyaminoacrylate <=> Aminoacrylate (R09982). Catalysed by aminoacrylate peracid reductase: SerAS9_1766.
4) Aminoacrylate <=> 3-Oxopropanoate. Aminoacrylate + H2O <=> 3-Oxopropanoate + Ammonia (R09983, EC 3.5.1.-). Catalysed by aminoacrylate hydrolase: SerAS9_1765.
5) 3-Oxopropanoate <=> 3-Hydroxypropanoate. 3-Hydroxypropanoate + NADP+ <=> 3-Oxopropanoate + NADPH + H+ (R09289, EC 1.1.1.-). Catalysed by 3-hydroxy acid dehydrogenase / malonic semialdehyde reductase: SerAS9_2241.

Methionine degradation (module M00035, complete in this genome):
1) L-Methionine <=> S-Adenosyl-L-methionine. Reaction R00177 (SerAS9_4182), as in step 1 of module M00034.
2) S-Adenosyl-L-methionine <=> S-Adenosyl-L-homocysteine. S-Adenosyl-L-methionine + DNA cytosine <=> S-Adenosyl-L-homocysteine + 5-Methylcytosine in DNA (R04858, EC 2.1.1.37). Catalysed by DNA (cytosine-5)-methyltransferase 1: SerAS9_0510, SerAS9_2819, SerAS9_3430.
3) S-Adenosyl-L-homocysteine <=> L-Homocysteine. S-Adenosyl-L-homocysteine + H2O <=> Adenosine + L-Homocysteine (R00192, EC 3.13.2.1). Catalysed by adenosylhomocysteinase: SerAS9_1317.
4) L-Serine + L-Homocysteine <=> L-Cystathionine. L-Serine + L-Homocysteine <=> L-Cystathionine + H2O (R01290, EC 4.2.1.22). Catalysed by cystathionine beta-synthase: SerAS9_1600.

Adenine ribonucleotide biosynthesis, IMP => ADP,ATP (module M00049, complete in this genome):
1) IMP <=> N6-(1,2-Dicarboxyethyl)-AMP. GTP + IMP + L-Aspartate <=> GDP + Orthophosphate + N6-(1,2-Dicarboxyethyl)-AMP (R01135, EC 6.3.4.4). Catalysed by adenylosuccinate synthase: SerAS9_0375.
2) N6-(1,2-Dicarboxyethyl)-AMP <=> AMP. N6-(1,2-Dicarboxyethyl)-AMP <=> Fumarate + AMP (R01083, EC 4.3.2.2). Catalysed by adenylosuccinate lyase: SerAS9_1971.
3) AMP <=> ADP. ATP + AMP <=> 2 ADP (R00127, EC 2.7.4.3). Catalysed by adenylate kinase: SerAS9_1067.
4) ADP <=> ATP. ATP + NDP <=> ADP + Nucleoside triphosphate (R00331, EC 2.7.4.6). Catalysed by nucleoside-diphosphate kinase: SerAS9_3817.

Polyamine biosynthesis, arginine => agmatine => putrescine => spermidine (module M00133, complete in this genome):
1) L-Arginine <=> Agmatine. L-Arginine <=> Agmatine + CO2 (R00566, EC 4.1.1.19). Catalysed by arginine decarboxylase: SerAS9_4180.
2) Agmatine <=> Putrescine. Agmatine + H2O <=> Putrescine + Urea (R01157, EC 3.5.3.11). Catalysed by agmatinase: SerAS9_4177.
3) New starting compound: S-Adenosyl-L-methionine <=> S-Adenosylmethioninamine. Reaction R00178 (SerAS9_4209), as in step 2 of module M00034.
4) S-Adenosylmethioninamine + Putrescine <=> Spermidine. Reaction R01920 (SerAS9_4208), as in step 3 of module M00034.

CMP-KDO biosynthesis, ribulose-5P => CMP-KDO (module M00063, complete in this genome):
1) D-Ribulose 5-phosphate <=> D-Arabinose 5-phosphate. D-Arabinose 5-phosphate <=> D-Ribulose 5-phosphate (R01530, EC 5.3.1.13). Catalysed by arabinose-5-phosphate isomerase: SerAS9_4467.
2) D-Arabinose 5-phosphate <=> 3-Deoxy-D-manno-octulosonate 8-phosphate. 3-Deoxy-D-manno-octulosonate 8-phosphate + Orthophosphate <=> Phosphoenolpyruvate + D-Arabinose 5-phosphate + H2O (R03254, EC 2.5.1.55). Catalysed by 2-dehydro-3-deoxyphosphooctonate aldolase (KDO 8-P synthase): SerAS9_1946.
3) 3-Deoxy-D-manno-octulosonate 8-phosphate <=> 3-Deoxy-D-manno-octulosonate. 3-Deoxy-D-manno-octulosonate 8-phosphate + H2O <=> 3-Deoxy-D-manno-octulosonate + Orthophosphate (R03350, EC 3.1.3.45). Catalysed by 3-deoxy-D-manno-octulosonate 8-phosphate phosphatase (KDO 8-P phosphatase): SerAS9_4468.
4) 3-Deoxy-D-manno-octulosonate <=> CMP-3-deoxy-D-manno-octulosonate. CTP + 3-Deoxy-D-manno-octulosonate <=> Diphosphate + CMP-3-deoxy-D-manno-octulosonate (R03351, EC 2.7.7.38). Catalysed by 3-deoxy-manno-octulosonate cytidylyltransferase (CMP-KDO synthetase): SerAS9_1690.

Assimilatory sulfate reduction, sulfate => H2S (module M00176, complete in this genome):
1) Sulfate <=> Adenylyl sulfate. ATP + Sulfate <=> Diphosphate + Adenylyl sulfate (R00529, EC 2.7.7.4). Catalysed by sulfate adenylyltransferase subunit 1: SerAS9_0746; sulfate adenylyltransferase subunit 2: SerAS9_0745.
2) Adenylyl sulfate <=> 3'-Phosphoadenylyl sulfate. ATP + Adenylyl sulfate <=> ADP + 3'-Phosphoadenylyl sulfate (R00509, EC 2.7.1.25). Catalysed by adenylylsulfate kinase: SerAS9_0747.
3) 3'-Phosphoadenylyl sulfate <=> Sulfite. Thioredoxin + 3'-Phosphoadenylyl sulfate <=> Thioredoxin disulfide + Sulfite + Adenosine 3',5'-bisphosphate (R02021, EC 1.8.4.8). Catalysed by phosphoadenosine phosphosulfate reductase: SerAS9_0742.
4) Sulfite <=> Hydrogen sulfide. Hydrogen sulfide + 3 NADP+ + 3 H2O <=> Sulfite + 3 NADPH + 3 H+ (R00858, EC 1.8.1.2). Catalysed by sulfite reductase (NADPH) flavoprotein alpha-component: SerAS9_0740; sulfite reductase (NADPH) hemoprotein beta-component: SerAS9_0741.

Glycine cleavage system (module M00621, complete in this genome):
1) Glycine + Lipoylprotein <=> [Protein]-S8-aminomethyldihydrolipoyllysine + CO2 (R03425, EC 1.4.4.2). Catalysed by glycine cleavage system P protein (glycine dehydrogenase): SerAS9_4121.
2) [Protein]-S8-aminomethyldihydrolipoyllysine + Tetrahydrofolate <=> Dihydrolipoylprotein + 5,10-Methylenetetrahydrofolate + Ammonia (R04125, EC 2.1.2.10). Catalysed by glycine cleavage system T protein (aminomethyltransferase): SerAS9_4123.
3) Dihydrolipoylprotein <=> Lipoylprotein. Dihydrolipoylprotein + NAD+ <=> Lipoylprotein + NADH + H+ (R03815, EC 1.8.1.4). Catalysed by dihydrolipoyl dehydrogenase: SerAS9_3300, SerAS9_4212, SerAS9_4871.
4) From the substrate of step 2: Glycine + Tetrahydrofolate <=> Ammonia + 5,10-Methylenetetrahydrofolate. Glycine + Tetrahydrofolate + NAD+ <=> 5,10-Methylenetetrahydrofolate + Ammonia + CO2 + NADH + H+ (R01221, EC 1.4.1.27). Catalysed by glycine cleavage system P protein (glycine dehydrogenase): SerAS9_4121; dihydrolipoyl dehydrogenase: SerAS9_3300, SerAS9_4212, SerAS9_4871; glycine cleavage system T protein (aminomethyltransferase): SerAS9_4123; glycine cleavage system H protein: SerAS9_4122.

Galactose degradation, Leloir pathway, galactose => alpha-D-glucose-1P (module M00632, complete in this genome):
1) D-Galactose <=> alpha-D-Galactose (R10619, EC 5.1.3.3). Catalysed by aldose 1-epimerase: SerAS9_1263.
2) alpha-D-Galactose <=> alpha-D-Galactose 1-phosphate. ATP + alpha-D-Galactose <=> ADP + alpha-D-Galactose 1-phosphate (R01092, EC 2.7.1.6). Catalysed by galactokinase: SerAS9_1264.
3) alpha-D-Galactose 1-phosphate + UDP-glucose <=> UDP-alpha-D-galactose + D-Glucose 1-phosphate. UDP-glucose + alpha-D-Galactose 1-phosphate <=> D-Glucose 1-phosphate + UDP-alpha-D-galactose (R00955, EC 2.7.7.12). Catalysed by UDPglucose--hexose-1-phosphate uridylyltransferase: SerAS9_1265.
4) UDP-alpha-D-galactose <=> UDP-glucose. UDP-glucose <=> UDP-alpha-D-galactose (R00291, EC 5.1.3.2). Catalysed by UDP-glucose 4-epimerase: SerAS9_1206, SerAS9_1571.

Dissimilatory nitrate reduction, nitrate => ammonia (module M00530, complete in this genome):
1) Nitrate <=> Nitrite. Nitrite + Acceptor + H2O <=> Nitrate + Reduced acceptor (R00798, EC 1.7.99.-). Catalysed by nitrate reductase / nitrite oxidoreductase, alpha subunit: SerAS9_2965; nitrate reductase / nitrite oxidoreductase, beta subunit: SerAS9_2964; assimilatory nitrate reductase catalytic subunit: SerAS9_2987; nitrate reductase gamma subunit: SerAS9_2962; nitrate reductase (cytochrome): SerAS9_3675; nitrate reductase (cytochrome), electron transfer subunit: SerAS9_3674. Alternatively: Nitrate + Hydroquinone <=> Nitrite + Quinone + H2O (R09497, EC 1.7.5.1). Catalysed by nitrate reductase / nitrite oxidoreductase, alpha subunit: SerAS9_2965; nitrate reductase / nitrite oxidoreductase, beta subunit: SerAS9_2964; nitrate reductase gamma subunit: SerAS9_2962. Alternatively: 2 Ferrocytochrome + Nitrate <=> 2 Ferricytochrome + Nitrite + H2O (R03071, EC 1.9.6.1). Catalysed by nitrate reductase (cytochrome): SerAS9_3675.
